Glycosphingolipid biosynthesis-ganglio series in Homo sapiens
Subsystem of blankName (saracardoso/Metabolic_Models), a genome-scale metabolic model of Homo sapiens. It holds 32 reactions and 24 genes.

reaction | equation | compartment | EC | gene rule | PMID
MAR00815 | LacCer pool + UDP-N-acetyl-D-galactosamine => GA2 + H+ + UDP | cytosol | 2.4.1.92 | B4GALNT1 | -
MAR00816 | GA2 + UDP-galactose => GA1 + H+ + UDP | cytosol | 2.4.1.62 | B3GALT4 | -
MAR00817 | CMP-N-acetylneuraminate + GA1 => CMP + GM1b + H+ | cytosol | 2.4.99.4 | ST3GAL1 or ST3GAL4 or ST3GAL2 | -
MAR00822 | CMP-N-acetylneuraminate + GM1b => CMP + GD1c + H+ | cytosol | 2.4.99.- | ST8SIA5 | - Closed in the default model.
MAR00823 | CMP-N-acetylneuraminate + GM1b => CMP + GD1a + H+ | cytosol | 2.4.99.-, 2.4.99.7 | ST6GALNAC5 or ST6GALNAC4 or ST6GALNAC6 or ST6GALNAC3 | -
MAR00838 | GD1a + H2O => GM1 + N-acetylneuraminate | cytosol | 3.2.1.18 | NEU2 or NEU3 or NEU4 or NEU1 | -
MAR00830 | GM1 + H2O => galactose + GM2 | cytosol | 3.2.1.23 | LCT and GLB1L and GLB1 and TMPPE | -
MAR00828 | GM2 + H2O => GM3 + N-acetylgalactosamine | cytosol | 3.2.1.52 | HEXB or HEXD or HEXA | -
MAR00825 | GM3 + H2O => LacCer pool + N-acetylneuraminate | cytosol | 3.2.1.18 | NEU2 or NEU3 or NEU4 or NEU1 | - Closed in the default model.
MAR00824 | CMP-N-acetylneuraminate + LacCer pool => CMP + GM3 + H+ | cytosol | 2.4.99.9 | ST3GAL5 | - Closed in the default model.
MAR00827 | GM3 + UDP-N-acetyl-D-galactosamine => GM2 + H+ + UDP | cytosol | 2.4.1.92 | B4GALNT1 | -
MAR00829 | GM2 + UDP-galactose => GM1 + H+ + UDP | cytosol | 2.4.1.62 | B3GALT4 | -
MAR00837 | CMP-N-acetylneuraminate + GM1 => CMP + GD1a + H+ | cytosol | 2.4.99.4 | ST3GAL1 or ST3GAL4 or ST3GAL2 | -
MAR00839 | CMP-N-acetylneuraminate + GD1a => CMP + GT1a + H+ | cytosol | 2.4.99.- | ST8SIA5 | - Closed in the default model.
MAR00854 | CMP-N-acetylneuraminate + GT1a => CMP + GQ1b + H+ | cytosol | 2.4.99.8 | ST8SIA1 | - Closed in the default model.
MAR00847 | GQ1b + H2O => GT1b + N-acetylneuraminate | cytosol | 3.2.1.18 | NEU2 or NEU3 or NEU4 or NEU1 | - Closed in the default model.
MAR00845 | GT1b + H2O => GD1b + N-acetylneuraminate | cytosol | 3.2.1.18 | NEU2 or NEU3 or NEU4 or NEU1 | -
MAR00844 | CMP-N-acetylneuraminate + GD1b => CMP + GT1b + H+ | cytosol | 2.4.99.4 | ST3GAL1 or ST3GAL4 or ST3GAL2 | -
MAR00846 | CMP-N-acetylneuraminate + GT1b => CMP + GQ1b + H+ | cytosol | 2.4.99.- | ST8SIA5 | - Closed in the default model.
MAR00848 | CMP-N-acetylneuraminate + GT1b => CMP + GQ1balpha + H+ | cytosol | 2.4.99.- | ST6GALNAC6 | -
MAR00853 | CMP-N-acetylneuraminate + GD1a => CMP + GT1b + H+ | cytosol | 2.4.99.8 | ST8SIA1 | -
MAR00852 | CMP-N-acetylneuraminate + GM1 => CMP + GD1b + H+ | cytosol | 2.4.99.8 | ST8SIA1 | - Closed in the default model.
MAR00850 | GM2 + H2O => GA2 + N-acetylneuraminate | cytosol | 3.2.1.18 | NEU2 or NEU3 or NEU4 or NEU1 | - Closed in the default model.
MAR00821 | GA2 + H2O => LacCer pool + N-acetylgalactosamine | cytosol | 3.2.1.52 | HEXB or HEXD or HEXA | -
MAR00849 | CMP-N-acetylneuraminate + GA2 => CMP + GM2 + H+ | cytosol | 2.4.99.9 | ST6GALNAC2 or ST3GAL5 | - Closed in the default model.
MAR00851 | CMP-N-acetylneuraminate + GM2 => CMP + GD2 + H+ | cytosol | 2.4.99.8 | ST8SIA1 | - Closed in the default model.
MAR00843 | GD2 + UDP-galactose => GD1b + H+ + UDP | cytosol | 2.4.1.62 | B3GALT4 | -
MAR00841 | CMP-N-acetylneuraminate + GM3 => CMP + GD3 + H+ | cytosol | 2.4.99.8 | ST8SIA1 | - Closed in the default model.
MAR00842 | GD3 + UDP-N-acetyl-D-galactosamine => GD2 + H+ + UDP | cytosol | 2.4.1.92 | B4GALNT1 | -
MAR00855 | CMP-N-acetylneuraminate + GD3 => CMP + GT3 + H+ | cytosol | 2.4.99.8, 2.4.99.- | ST8SIA5 or ST8SIA1 | - Closed in the default model.
MAR00819 | GA1 + H2O => GA2 + galactose | cytosol | 3.2.1.23 | LCT and GLB1L and GLB1 and TMPPE | - Closed in the default model.
MAR00820 | CMP-N-acetylneuraminate + GA1 => CMP + GM1 + H+ | cytosol | 2.4.99.9 | ST3GAL5 | - Closed in the default model.